JCP8151B.KEGGprot (emmamglass/reconstructor): Metabolism of xenobiotics by cytochrome P450
Organism: an organism or community that the file does not name
20 reactions and 2 genes.
The model file names no subsystems; reactions are grouped by the subsystem or pathway that their identifiers have in BiGG, VMH, KEGG or MetaCyc, so a group may be only a fragment of its pathway.
The model names genes by KEGG entries, such as abs:AZOBR_p1130155. These are probably homologs, not this organism's own genes.

1. glutathione-S-transferase, EC 2.5.1.18
   2,3-Epoxyaflatoxin B1 + GSH <-> Aflatoxin B1exo-8,9-epoxide-GSH  (cytosol)
   Genes: abs:AZOBR_p1130155

2. 1,1-Dichloroethylene-Epoxide:Glutathione S-(Chloroepoxyethyl)Transferase [2-(S-Glutathionyl)Acetyl-Chloride-Forming], EC 2.5.1.18
   2,2-Dichlorooxirane + GSH <-> 2-(S-Glutathionyl)acetyl chloride + H+ + Cl-  (cytosol)
   Genes: abs:AZOBR_p1130155

3. Trichloroethene:Glutathione S-(1,2-Dichlorovinyl)Transferase, EC 2.5.1.18
   TCE + GSH <-> DCVG + H+ + Cl-  (cytosol)
   Genes: abs:AZOBR_p1130155

4. 2-(S-Glutathionyl)Acetyl-Chloride:Glutathione 2-(S-Glutathionyl)Acetyltransferase, EC 2.5.1.18
   GSH + 2-(S-Glutathionyl)acetyl chloride <-> 2-(S-Glutathionyl)acetyl glutathione + H+ + Cl-  (cytosol)
   Genes: abs:AZOBR_p1130155

5. Chloroacetyl-Chloride:Glutathione S-Chloroacetyltransferase, EC 2.5.1.18
   Chloroacetyl chloride + GSH <-> S-(2-Chloroacetyl)glutathione + H+ + Cl-  (cytosol)
   Genes: abs:AZOBR_p1130155

6. 1-Nitro-5-Hydroxy-6-Glutathionyl-5,6-Dihydronaphthalene Glutathione-Lyase (Epoxide-Forming), EC 2.5.1.18
   1-Nitronaphthalene-5,6-oxide + GSH <-> 1-Nitro-5-hydroxy-6-glutathionyl-5,6-dihydronaphthalene  (cytosol)
   Genes: abs:AZOBR_p1130155

7. 1-Nitro-7-Hydroxy-8-Glutathionyl-7,8-Dihydronaphthalene Glutathione-Lyase (Epoxide-Forming), EC 2.5.1.18
   1-Nitronaphthalene-7,8-oxide + GSH <-> 1-Nitro-7-hydroxy-8-glutathionyl-7,8-dihydronaphthalene  (cytosol)
   Genes: abs:AZOBR_p1130155

8. 2,3-Dihydro-2-S-Glutathionyl-3-Hydroxy Bromobenzene Glutathione-Lyase (Epoxide-Forming), EC 2.5.1.18
   Bromobenzene-2,3-oxide + GSH <-> 2,3-Dihydro-2-S-glutathionyl-3-hydroxy bromobenzene  (cytosol)
   Genes: abs:AZOBR_p1130155

9. 7,8-dihydro-7-hydroxy-8-S-glutathionyl-benzo[a]pyrene hydrolase, EC 2.5.1.18
   Benzo[a]pyrene-cis-7,8-dihydrodiol + GSH <-> 7,8-Dihydro-7-hydroxy-8-S-glutathionyl-benzo[a]pyrene + H2O  (cytosol)
   Genes: abs:AZOBR_p1130155

10. (1S)-Hydroxy-(2S)-Glutathionyl-1,2-Dihydronaphthalene Glutathione-Lyase (Epoxide-Forming), EC 2.5.1.18
   (1S,2R)-Naphthalene epoxide + GSH <-> (1S)-Hydroxy-(2S)-glutathionyl-1,2-dihydronaphthalene  (cytosol)
   Genes: abs:AZOBR_p1130155

11. S-(2,2-Dichloro-1-Hydroxy)Ethyl-Glutathione 2,2-Dichloroacetaldehyde-Lyase (Glutathione-Forming), EC 2.5.1.18
   2,2-Dichloroacetaldehyde + GSH <-> S-(2,2-Dichloro-1-hydroxy)ethyl glutathione  (cytosol)
   Genes: abs:AZOBR_p1130155

12. 4,5-Dihydro-4-Hydroxy-5-S-Glutathionyl-Benzo[A]Pyrene Glutathione-Lyase (Epoxide-Forming), EC 2.5.1.18
   Benzo[a]pyrene-4,5-oxide + GSH <-> 4,5-Dihydro-4-hydroxy-5-S-glutathionyl-benzo[a]pyrene  (cytosol)
   Genes: abs:AZOBR_p1130155

13. 2-Bromoacetaldehyde:Glutathione S-(Formylmethyl)Transferase, EC 2.5.1.18
   2-Bromoacetaldehyde + GSH <-> HBr + S-(Formylmethyl)glutathione + H+  (cytosol)
   Genes: abs:AZOBR_p1130155

14. 1,2-Dibromoethane:Glutathione Ethylenetransferase, EC 2.5.1.18
   1,2-Dibromoethane + GSH <-> Glutathione episulfonium ion + H+ + 2 HBr  (cytosol)
   Genes: abs:AZOBR_p1130155

15. (1R)-Glutathionyl-(2R)-Hydroxy-1,2-Dihydronaphthalene Glutathione-Lyase (Epoxide-Forming), EC 2.5.1.18
   GSH + (1S,2R)-Naphthalene epoxide <-> (1R)-Glutathionyl-(2R)-hydroxy-1,2-dihydronaphthalene  (cytosol)
   Genes: abs:AZOBR_p1130155

16. 3,4-Dihydro-3-Hydroxy-4-S-Glutathionyl Bromobenzene Glutathione-Lyase (Epoxide-Forming), EC 2.5.1.18
   Bromobenzene-3,4-oxide + GSH <-> 3,4-Dihydro-3-hydroxy-4-S-glutathionyl bromobenzene  (cytosol)
   Genes: abs:AZOBR_p1130155

17. 1-Nitro-5-Glutathionyl-6-Hydroxy-5,6-Dihydronaphthalene Glutathione-Lyase (Epoxide-Forming), EC 2.5.1.18
   GSH + 1-Nitronaphthalene-5,6-oxide <-> 1-Nitro-5-glutathionyl-6-hydroxy-5,6-dihydronaphthalene  (cytosol)
   Genes: abs:AZOBR_p1130155

18. (1R)-Hydroxy-(2R)-Glutathionyl-1,2-Dihydronaphthalene Glutathione-Lyase (Epoxide-Forming), EC 2.5.1.18
   (1R,2S)-Naphthalene epoxide + GSH <-> (1R)-Hydroxy-(2R)-glutathionyl-1,2-dihydronaphthalene  (cytosol)
   Genes: abs:AZOBR_p1130155

19. 1-Nitro-7-Glutathionyl-8-Hydroxy-7,8-Dihydronaphthalene Glutathione-Lyase (Epoxide-Forming), EC 2.5.1.18
   GSH + 1-Nitronaphthalene-7,8-oxide <-> 1-Nitro-7-glutathionyl-8-hydroxy-7,8-dihydronaphthalene  (cytosol)
   Genes: abs:AZOBR_p1130155

20. Trichloroethanol:NAD+ oxidoreductase, EC 1.1.1.1
   Chloral hydrate + NADH + H+ <-> Trichloroethanol + H2O + NAD  (cytosol)
   Genes: gvg:HMPREF0421_20841

Genes: abs:AZOBR_p1130155, gvg:HMPREF0421_20841